Cardiolipin Biosynthesis CL(16:0/i-17:0/i-17:0/i-20:0) (SMP0208848)

Organism: Homo sapiens
Category: Metabolite Pathway / Metabolic

Summary:
Cardiolipin (CL) is an important component of the inner mitochondrial membrane where it constitutes about 20% of the total lipid composition. It is essential for the optimal function of numerous enzymes that are involved in mitochondrial energy metabolism (Wikipedia). Cardiolipin biosynthesis occurs mainly in the mitochondria, but there also exists an alternative synthesis route for CDP-diacylglycerol that takes place in the endoplasmic reticulum. This second route may supplement this pathway. All membrane-localized enzymes are coloured dark green in the image. First, dihydroxyacetone phosphate (or glycerone phosphate) from glycolysis is used by the cytosolic enzyme glycerol-3-phosphate dehydrogenase [NAD(+)] to synthesize sn-glycerol 3-phosphate. Second, the mitochondrial outer membrane enzyme glycerol-3-phosphate acyltransferase esterifies an acyl-group to the sn-1 position of sn-glycerol 3-phosphate to form 1-acyl-sn-glycerol 3-phosphate (lysophosphatidic acid or LPA). Third, the enzyme 1-acyl-sn-glycerol-3-phosphate acyltransferase converts LPA into phosphatidic acid (PA or 1,2-diacyl-sn-glycerol 3-phosphate) by esterifying an acyl-group to the sn-2 position of the glycerol backbone. PA is then transferred to the inner mitochondrial membrane to continue cardiolipin synthesis. Fourth, magnesium-dependent phosphatidate cytidylyltransferase catalyzes the conversion of PA into CDP-diacylglycerol. Fifth, CDP-diacylglycerol--glycerol-3-phosphate 3-phosphatidyltransferase synthesizes phosphatidylglycerophosphate (PGP). Sixth, phosphatidylglycerophosphatase and protein-tyrosine phosphatase dephosphorylates PGP to form phosphatidylglycerol (PG). Last, cardiolipin synthase catalyzes the synthesis of cardiolipin by transferring a phosphatidyl group from a second CDP-diacylglycerol to PG. It requires a divalent metal cation cofactor.

Reactions among these elements:
1. Dihydroxyacetone phosphate + NADH => Glycerol 3-phosphate + NAD; catalyst: Glycerol-3-phosphate dehydrogenase [NAD(+)], cytoplasmic (GPD1)

Proteins:
Glycerol-3-phosphate dehydrogenase [NAD(+)], cytoplasmic (GPD1, P21695); 1-Acyl-sn-glycerol-3-phosphate acyltransferase epsilon (AGPAT5, Q9NUQ2); Phosphatidate cytidylyltransferase 2 (CDS2, O95674); CDP-diacylglycerol--glycerol-3-phosphate 3-phosphatidyltransferase, mitochondrial (PGS1, Q32NB8); Phosphatidylglycerophosphatase and protein-tyrosine phosphatase 1 (PTPMT1, Q8WUK0); Cardiolipin synthase (CRLS1, Q9UJA2); Glycerol-3-phosphate acyltransferase

Genes in the diagram:
GPAM

Metabolites:
CDP-DG(i-17:0/i-20:0); Coenzyme A; Cytidine monophosphate; Cytidine triphosphate; Dihydroxyacetone phosphate; Glycerol 3-phosphate; Hydrogen Ion; Isoheptadecanoyl-CoA; LysoPA(16:0/0:0); NAD; NADH; PA(16:0/i-17:0); PG(16:0/16:0); Phosphate; Pyrophosphate; Water

References:
PMID 16678169, PMID 21173190, PMID 22409430, PMID 16460752, PMID 24549054, PMID 7772607, PMID 14702039, PMID 17974005